Methionine and cysteine metabolism in Bifidobacterium adolescentis ATCC 15703
Subsystem of AGORA2 Bifidobacterium adolescentis ATCC 15703, a genome-scale metabolic model of Bifidobacterium adolescentis ATCC 15703, version 2.01. It holds 15 reactions and 15 genes.

reaction | equation | compartment | EC | gene rule | PMID
5MTHCYST: Methyltransferase | 5 Methyltetrahydropteroyltri L glutamate + S-Adenosyl-L-homocysteine + H+ <=> S-Adenosyl-L-methionine + Tetrahydropteroyltri L glutamate | cytosol | 2.1.1.- | 367928.17.peg.813 | -
AHCYSNS_r: S-adenosylhomocysteine nucleosidase reversible | S-Adenosyl-L-homocysteine + H2O <=> Adenine + S-Ribosyl-L-homocysteine | cytosol | 3.2.2.9 | 367928.17.peg.298 and 367928.17.peg.298 | -
RHCCE: S-ribosylhomocysteine cleavage enzyme | S-Ribosyl-L-homocysteine => 4,5-dihydroxy-2,3-pentanedione + L-homocysteine | cytosol | 4.4.1.21 | 367928.17.peg.532 | -
AHSERL3: O-Acetyl-L-homoserine acetate-lyase | O-Acetyl-L-homoserine + Reduced thioredoxin + thiosulfate(2-) <=> Acetate + H+ + L-homocysteine + Sulfite + Oxidized thioredoxin | cytosol | 2.5.1.49 | 367928.17.peg.447 or 367928.17.peg.642 | -
CYSS3r: cysteine synthase (Thiosulfate) | O-Acetyl-L-serine + Reduced thioredoxin + thiosulfate(2-) <=> Acetate + L-cysteine + H+ + Sulfite + Oxidized thioredoxin | cytosol | 2.5.1.47 | 367928.17.peg.529 | -
CYSDS: Cysteine Desulfhydrase | L-cysteine + H2O => Hydrogen sulfide + Ammonium + Pyruvate | cytosol | 4.4.1.1 | 367928.17.peg.530 or 367928.17.peg.547 | -
CYSS: cysteine synthase | O-Acetyl-L-serine + Hydrogen sulfide => Acetate + L-cysteine + H+ | cytosol | 2.5.1.47 | 367928.6.528_8.peg | -
SHSL2: O-succinylhomoserine lyase (H2S), irreversible | Hydrogen sulfide + O-Succinyl-L-homoserine => H+ + L-homocysteine + Succinate | cytosol | 4.2.99.9 | 367928.17.peg.642 or 367928.17.peg.447 | -
CYSTS: Cystathionine Beta-Synthase | L-homocysteine + L-serine => L-cystathionine + H2O | cytosol | 4.2.1.22 | 367928.6.528_8.peg | -
CYSTGL: Cystathionine G-Lyase | L-cystathionine + H2O => 2-Oxobutanoate + L-cysteine + Ammonium | cytosol | 4.4.1.1 | 367928.17.peg.530 or 367928.6.peg.547 | -
CYSTL: cystathionine b-lyase | L-cystathionine + H2O => L-homocysteine + Ammonium + Pyruvate | cytosol | 4.4.1.8 | 367928.6.1259_18.peg | -
MTHPTGHM: 5 methyltetrahydropteroyltriglutamate homocysteine S methyltransferase | 5 Methyltetrahydropteroyltri L glutamate + L-homocysteine => L-methionine + Tetrahydropteroyltri L glutamate | cytosol | 2.1.1.14 | 367928.6.822_18.peg | -
METAT: Methionine Adenosyltransferase | ATP + H2O + L-methionine => S-Adenosyl-L-methionine + phosphate + Diphosphate | cytosol | 2.5.1.6 | 367928.17.peg.584 | -
HSERTA: homoserine O-trans-acetylase | Acetyl-CoA + L-homoserine <=> O-Acetyl-L-homoserine + CoA | cytosol | 2.3.1.31 | 367928.6.1515.peg | -
r0060: L-Serine Ammonia-Lyase Ec:4.3.1.17 | L-serine => Ammonium + Pyruvate | cytosol | 4.3.1.17 | 367928.17.peg.697 | -

Genes: 367928.17.peg.813, 367928.17.peg.298, 367928.17.peg.447, 367928.17.peg.642, 367928.17.peg.530, 367928.17.peg.547, 367928.6.528_8.peg, 367928.17.peg.529, 367928.6.peg.547, 367928.6.1259_18.peg, 367928.6.1515.peg, 367928.17.peg.584, 367928.6.822_18.peg, 367928.17.peg.532, 367928.17.peg.697